Vancomycin resistance - Clostridioides difficile 630Derm
KEGG pathway pdf01502
Organism: Clostridioides difficile 630Derm (Prokaryotes > Bacteria > Clostridia > Clostridioides)
Genes are placed on KEGG's reference pathway by orthology. The organism may not use every step.
Class: Human Diseases > Drug resistance: antimicrobial

Vancomycin (VCM) is a glycopeptide antibiotic agent that inhibits the synthesis of peptidolgycan in the production of bacterial cell walls. It is active in most Gram-positive bacteria and acts by binding to the D-Ala-D-Ala C-terminus of pentapeptide, thus blocking the addition of subunits to the peptidoglycan backbone. The resistance to VCM was first described among enterococci in the late 1980s in Europe. Subsequently, vancomycin-resistant enteococci (VRE) have been observed in many countries. The genes encoding resistance are carried on plasmids that can tranfer themselves from cell to cell and on tranponsons that can jump from plamids to the chromosome. Up to now, at least six resistance operon types are characterized, namely VanA, VanB, VanC, VanD, VanE and VanG. The VanA and VanB operons are detected on plasmids or in the chromosome, whereas the rest are found in the chromosome. In addition, Streptomyces, which is non-pathogenic, non-glycopeptide-producing actinomycete, also shows high-level resistance to VCM. In Streptomyces, novel genes (vanK and vanJ) are characterized with no counterparts found in the resistance clusters of pathogenic bacteria. The expression of vancomycin resistance pathway is induced by the VanS-VanR two component system, and D-Ala-D-Lac or D-Ala-D-Ser dipsipeptides are formed in place of D-Ala-D-Ala dipeptide. Thus, VCM cannot bind to pentadepsipeptide[D-Lac] or pentadepsipeptide[D-Ser]. The D-Ala-D-Lac variation shows high levels of resistance to VCM, especially in VanA type, wheras the D-Ala-D-Ser variation shows low levels of resistance. The modified pepidoglycan can interact with cross-linking enzymes (PBPs), thus cell wall is successfully formed.

## Interactions and regulation (reference wiring, genes placed by orthology)
- Key: -> activation, -| inhibition, => induced expression, =| repressed expression, --- binding, -+- dissociation, ..> indirect effect, -/- lost interaction, ... state change.
- Vancomycin is linked to vanS/CD630DERM_21130 [vanSB] (relation type not given)
- vanS/CD630DERM_21130 [vanSB] -> vncR group (vncR, vanR, CD630DERM_21140 [vanRB], CD630DERM_25710 [vanRC]) (phosphorylation)
- vncR group => vanY; vanG; CD630DERM_25040 [vanY]/CD630DERM_36010 [vanY]; vanTG

## Genes
- CD630DERM_21130: Two-component sensor histidine kinase [K18345; EC 2.7.13.3]
- vanS (CD630DERM_16250): Two-component sensor histidine kinase [K18350; EC 2.7.13.3]
- CD630DERM_21140: Two-component response regulator [K18344]
- vncR (CD630DERM_18760): Two-component response regulator;Tn1549-like,CTn5-Orf36 [K18344]
- vanR (CD630DERM_16240): Two-component response regulator [K18349]
- CD630DERM_25710: Two-component response regulator [K18349]
- ddl (CD630DERM_14080): D-alanine--D-alanine ligase (D-alanylalaninesynthetase) (D-Ala-D-Ala ligase) [K01921; EC 6.3.2.4]
- alr2 (CD630DERM_34630): Alanine racemase 2 [K01775; EC 5.1.1.1]
- murF (CD630DERM_26550): UDP-N-acetylmuramoyl-tripeptide--D-alanyl-D-alan ineligase (UDP-MurNAc-pentapeptide synthetase)(D-alanyl-D-alanine-adding enzyme) [K01929; EC 6.3.2.10]
- mraY (CD630DERM_26540): Phospho-N-acetylmuramoyl-pentapeptide-transferas e(UDP-MurNAc-pentapeptide phosphotransferase) [K01000; EC 2.7.8.13]
- murG (CD630DERM_26510): UDP-N-acetylglucosamine--N-acetylmuramyl-(pentap eptide)pyrophosphoryl-undecaprenol N-acetylglucosaminetransferase [K02563; EC 2.4.1.227]
- vanY (CD630DERM_16270): D-alanyl-D-alanine carboxypeptidase(penicillin-binding protein) [K18866; EC 3.4.13.22, 3.4.17.14]
- vanG (CD630DERM_16260): D-alanine--D-alanine ligase 2 [K18856; EC 6.3.2.35]
- CD630DERM_25040: putative D-alanyl-D-alanine carboxypeptidase [K07260; EC 3.4.17.14]
- CD630DERM_36010: D-alanyl-D-alanine carboxypeptidase, M15 family(DD-peptidase) (DD-carboxypeptidase) [K07260; EC 3.4.17.14]
- vanTG (CD630DERM_16280): Alanine racemase 1 [K18348; EC 5.1.1.18, 5.1.1.1]

## Modules complete in this genome
- Vancomycin resistance, D-Ala-D-Ser type (M00652)
